One subsystem of 857099.9 (emmamglass/PATHGENN), a genome-scale metabolic model of Streptococcus mutans OMZ175: 3 reactions and 4 genes.
The model file names no subsystems; reactions are grouped by the subsystem or pathway that their identifiers have in BiGG, VMH, KEGG or MetaCyc, so a group may be only a fragment of its pathway.
Gene identifiers with a prefix, such as smc:SmuNN2025_0403, appear to be sequence matches in KEGG and can belong to other species.

1. Glutamate Racemase, EC 5.1.1.3
   L-Glutamate ⇌ D-Glutamate  (cytosol)
   Genes: smc:SmuNN2025_0403

2. UDP-N-acetylmuramoyl-L-alanine:D-glutamate ligase(ADP-forming), EC 6.3.2.9
   UDP-N-acetylmuramoyl-L-alanine + ATP + D-Glutamate → UDP-N-acetylmuramoyl-L-alanyl-D-glutamate + ADP + Phosphate + H+  (cytosol)
   Genes: smut:SMUGS5_02405

3. UDP-N-acetylmuramate:L-alanine ligase (ADP-forming), EC 6.3.2.8
   UDP-MurNAc + ATP + L-Alanine → UDP-N-acetylmuramoyl-L-alanine + ADP + Phosphate + H+  (cytosol)
   Genes: smu:SMU_1731 or metz:METMT2_0819

Genes: smc:SmuNN2025_0403, smu:SMU_1731, metz:METMT2_0819, smut:SMUGS5_02405

Subsystem: D-Glutamine and D-glutamate metabolism